Methylomicrobium (SergioBordel/ModelsMethanotrophs): Drug metabolism - cytochrome P450
Organism: Methylotuvimicrobium alcaliphilum
3 reactions and 1 gene.
The model file names no subsystems; reactions are grouped by the subsystem or pathway that their identifiers have in BiGG, VMH, KEGG or MetaCyc, so a group may be only a fragment of its pathway.

- NAD + 4-Hydroxy-5-phenyltetrahydro-1,3-oxazin-2-one <-> NADH + H+ + 5-Phenyl-1,3-oxazinane-2,4-dione in the cytosol_0. 4-hydroxy-5-phenyltetrahydro-1,3-oxazin-2-one:NAD+ oxidoreductase (EC 1.1.1.1), no gene assigned.
- NADH + H+ + Aldophosphamide <-> NAD + Alcophosphamide in the cytosol_0. alcophosphamide:NAD+ oxidoreductase (EC 1.1.1.1), no gene assigned.
- NAD + 2-Phenyl-1,3-propanediol monocarbamate <-> NADH + H+ + 3-Carbamoyl-2-phenylpropionaldehyde in the cytosol_0. 2-phenyl-1,3-propanediol monocarbamate:NAD+ oxidoreductase (EC 1.1.1.1), encoded by 6666666.308629.peg.1228.